Cardiolipin Biosynthesis CL(18:1(11Z)/22:6(4Z,7Z,10Z,13Z,16Z,19Z)/22:5(4Z,7Z,10Z,13Z,16Z)/22:6(4Z,7Z,10Z,13Z,16Z,19Z)) (SMP0028875, PW029752)

Organism: Homo sapiens
Category: Metabolic

Description
Cardiolipin (CL) is an important component of the inner mitochondrial membrane where it constitutes about 20% of the total lipid composition. It is essential for the optimal function of numerous enzymes that are involved in mitochondrial energy metabolism. (Wikipedia) Cardiolipin biosynthesis occurs mainly in the mitochondria, but there also exists an alternative synthesis route for CDP-diacylglycerol that takes place in the endoplasmic reticulum. This second route may supplement this pathway. All membrane-localized enzymes are coloured dark green in the image. First, dihydroxyacetone phosphate (or glycerone phosphate) from glycolysis is used by the cytosolic enzyme glycerol-3-phosphate dehydrogenase [NAD(+)] to synthesize sn-glycerol 3-phosphate. Second, the mitochondrial outer membrane enzyme glycerol-3-phosphate acyltransferase esterifies an acyl-group to the sn-1 position of sn-glycerol 3-phosphate to form 1-acyl-sn-glycerol 3-phosphate (lysophosphatidic acid or LPA). Third, the enzyme 1-acyl-sn-glycerol-3-phosphate acyltransferase converts LPA into phosphatidic acid (PA or 1,2-diacyl-sn-glycerol 3-phosphate) by esterifying an acyl-group to the sn-2 position of the glycerol backbone. PA is then transferred to the inner mitochondrial membrane to continue cardiolipin synthesis. Fourth, magnesium-dependent phosphatidate cytidylyltransferase catalyzes the conversion of PA into CDP-diacylglycerol. Fifth, CDP-diacylglycerol--glycerol-3-phosphate 3-phosphatidyltransferase synthesizes phosphatidylglycerophosphate (PGP). Sixth, phosphatidylglycerophosphatase and protein-tyrosine phosphatase dephosphorylates PGP to form phosphatidylglycerol (PG). Last, cardiolipin synthase catalyzes the synthesis of cardiolipin by transferring a phosphatidyl group from a second CDP-diacylglycerol to PG. It requires a divalent metal cation cofactor.

Reactions and transport
1. NADH + Dihydroxyacetone phosphate + Hydrogen Ion => NAD + Glycerol 3-phosphate; catalysed by Glycerol-3-phosphate dehydrogenase [NAD(+)], cytoplasmic (GPD1)
2. Glycerol 3-phosphate + cis-Vaccenoyl-CoA => Coenzyme A + LPA(18:1(11Z)/0:0); catalysed by Glycerol-3-phosphate acyltransferase 1, mitochondrial (GPAM)
3. Docosahexaenoyl-CoA + LPA(18:1(11Z)/0:0) => Coenzyme A + PA(18:1(11Z)/22:6(4Z,7Z,10Z,13Z,16Z,19Z)); catalysed by 1-acyl-sn-glycerol-3-phosphate acyltransferase epsilon (AGPAT5)
4. Cytidine triphosphate + PA(18:1(11Z)/22:6(4Z,7Z,10Z,13Z,16Z,19Z)) => CDP-DG(18:1(11Z)/22:6(4Z,7Z,10Z,13Z,16Z,19Z)) + Pyrophosphate; catalysed by Phosphatidate cytidylyltransferase 2 (CDS2); EC 2.7.7.41
5. CDP-DG(18:1(11Z)/22:6(4Z,7Z,10Z,13Z,16Z,19Z)) + Glycerol 3-phosphate => Cytidine monophosphate + PGP(18:1(11Z)/22:6(4Z,7Z,10Z,13Z,16Z,19Z)); catalysed by CDP-diacylglycerol--glycerol-3-phosphate 3-phosphatidyltransferase, mitochondrial (PGS1); EC 2.7.8.5
6. Water + PGP(18:1(11Z)/22:6(4Z,7Z,10Z,13Z,16Z,19Z)) => Phosphate + PG(18:1(11Z)/22:6(4Z,7Z,10Z,13Z,16Z,19Z)); catalysed by Phosphatidylglycerophosphatase and protein-tyrosine phosphatase 1 (PTPMT1)
7. CDP-DG(22:5(4Z,7Z,10Z,13Z,16Z)/22:6(4Z,7Z,10Z,13Z,16Z,19Z)) + PG(18:1(11Z)/22:6(4Z,7Z,10Z,13Z,16Z,19Z)) => Cytidine monophosphate + CL(18:1(11Z)/22:6(4Z,7Z,10Z,13Z,16Z,19Z)/22:5(4Z,7Z,10Z,13Z,16Z)/22:6(4Z,7Z,10Z,13Z,16Z,19Z)); catalysed by Cardiolipin synthase (CRLS1)

Linked pathways
Glycolysis via Dihydroxyacetone phosphate

Proteins
Phosphatidate cytidylyltransferase 2 (CDS2, O95674); Cardiolipin synthase (CRLS1, Q9UJA2); CDP-diacylglycerol--glycerol-3-phosphate 3-phosphatidyltransferase, mitochondrial (PGS1, Q32NB8); Glycerol-3-phosphate acyltransferase 1, mitochondrial (GPAM, Q9HCL2); Glycerol-3-phosphate dehydrogenase [NAD(+)], cytoplasmic (GPD1, P21695); Phosphatidylglycerophosphatase and protein-tyrosine phosphatase 1 (PTPMT1, Q8WUK0); 1-acyl-sn-glycerol-3-phosphate acyltransferase epsilon (AGPAT5, Q9NUQ2)

Metabolites
CDP-DG(18:1(11Z)/22:6(4Z,7Z,10Z,13Z,16Z,19Z)); CDP-DG(22:5(4Z,7Z,10Z,13Z,16Z)/22:6(4Z,7Z,10Z,13Z,16Z,19Z)); CL(18:1(11Z)/22:6(4Z,7Z,10Z,13Z,16Z,19Z)/22:5(4Z,7Z,10Z,13Z,16Z)/22:6(4Z,7Z,10Z,13Z,16Z,19Z)); Coenzyme A; Cytidine monophosphate; Cytidine triphosphate; Dihydroxyacetone phosphate; Docosahexaenoyl-CoA; Glycerol 3-phosphate; Hydrogen Ion; LPA(18:1(11Z)/0:0); NAD; NADH; PA(18:1(11Z)/22:6(4Z,7Z,10Z,13Z,16Z,19Z)); PG(18:1(11Z)/22:6(4Z,7Z,10Z,13Z,16Z,19Z)); PGP(18:1(11Z)/22:6(4Z,7Z,10Z,13Z,16Z,19Z)); Phosphate; Pyrophosphate; Water; cis-Vaccenoyl-CoA

References
PMID 16678169, PMID 21173190, PMID 22409430, PMID 18238778, PMID 16460752, PMID 24549054, PMID 7772607, PMID 14702039, PMID 17974005